AGORA2 Escherichia coli MS 124 1: Fatty acid biosynthesis
Organism: Escherichia coli MS 124 1
3 reactions and 2 genes.

1. 3-Hydroxy-OPC4-CoA :NAD+ Oxidoreductase (HOPC4OR)
   3-Hydroxy-OPC4-CoA + NAD+ <-> 3-Oxo-OPC4-CoA + H+ + NADH  (cytosol)
   Genes: HMPREF9347_RS15355 or HMPREF9347_RS10520

2. 3-Hydroxy-OPC6-CoA:NAD+ Oxidoreductase (HOPC6OR)
   3-Hydroxy-OPC6-CoA + NAD+ <-> 3-Oxo-OPC6-CoA + H+ + NADH  (cytosol)
   Genes: HMPREF9347_RS15355 or HMPREF9347_RS10520

3. 3-Hydroxy-OPC8-CoA:NAD+ Oxidoreductase (HOPC8OR)
   3-Hydroxy-OPC8-CoA + NAD+ <-> 3-Oxo-OPC8-CoA + H+ + NADH  (cytosol)
   Genes: HMPREF9347_RS10520 or HMPREF9347_RS15355

Genes: HMPREF9347_RS15355, HMPREF9347_RS10520